Microbial metabolism in diverse environments - Candidatus Methylopumilus universalis
KEGG pathway muv01120
Organism: Candidatus Methylopumilus universalis (Prokaryotes > Bacteria > Betaproteobacteria > Methylopumilus)
Projected from a reference pathway through KEGG orthologs, so not all of it need apply to this organism.
Only part of this genome's gene assignments is listed here.
Class: Pathway map

Pentose phosphate pathway, oxidative phase, glucose-6P => ribulose-5P (module M00006, complete in this genome):
1. beta-D-Glucose 6-phosphate <=> D-Glucono-1,5-lactone 6-phosphate. beta-D-Glucose 6-phosphate + NADP+ <=> D-Glucono-1,5-lactone 6-phosphate + NADPH + H+ (R02736, EC 1.1.1.363, 1.1.1.49). Catalysed by glucose-6-phosphate 1-dehydrogenase: zwf (FIT94_02810). Alternatively: beta-D-Glucose 6-phosphate + NAD+ <=> D-Glucono-1,5-lactone 6-phosphate + NADH + H+ (R10907, EC 1.1.1.363). Catalysed by glucose-6-phosphate 1-dehydrogenase: zwf.
2. D-Glucono-1,5-lactone 6-phosphate <=> 6-Phospho-D-gluconate. D-Glucono-1,5-lactone 6-phosphate + H2O <=> 6-Phospho-D-gluconate (R02035, EC 3.1.1.31). Catalysed by 6-phosphogluconolactonase: pgl (FIT94_02820).
3. 6-Phospho-D-gluconate <=> D-Ribulose 5-phosphate. 6-Phospho-D-gluconate + NADP+ <=> D-Ribulose 5-phosphate + CO2 + NADPH + H+ (R01528, EC 1.1.1.44). Catalysed by 6-phosphogluconate dehydrogenase: gnd (FIT94_02815). Alternatively: 6-Phospho-D-gluconate + NAD+ <=> D-Ribulose 5-phosphate + CO2 + NADH + H+ (R10221, EC 1.1.1.343). Catalysed by 6-phosphogluconate dehydrogenase: gnd.

Pentose phosphate pathway, non-oxidative phase, fructose-6P => ribose-5P (module M00007, complete in this genome):
1. D-Fructose 6-phosphate + D-Glyceraldehyde 3-phosphate <=> D-Erythrose 4-phosphate + D-Xylulose 5-phosphate (R01067, EC 2.2.1.1). Catalysed by transketolase: tkt (FIT94_05375).
2. D-Erythrose 4-phosphate + D-Fructose 6-phosphate <=> Sedoheptulose 7-phosphate + D-Glyceraldehyde 3-phosphate. Sedoheptulose 7-phosphate + D-Glyceraldehyde 3-phosphate <=> D-Erythrose 4-phosphate + D-Fructose 6-phosphate (R08575, EC 2.2.1.2). Catalysed by transaldolase: tal (FIT94_03820).
3. Sedoheptulose 7-phosphate + D-Glyceraldehyde 3-phosphate <=> D-Ribose 5-phosphate + D-Xylulose 5-phosphate (R01641, EC 2.2.1.1). Catalysed by transketolase: tkt.
4. D-Xylulose 5-phosphate <=> D-Ribulose 5-phosphate. Reaction R01529.
5. D-Ribulose 5-phosphate <=> D-Ribose 5-phosphate. D-Ribose 5-phosphate <=> D-Ribulose 5-phosphate (R01056, EC 5.3.1.6). Catalysed by ribose 5-phosphate isomerase A: rpiA (FIT94_00430), rpiA (FIT94_02955).

Further reactions:
- Acetyl-CoA <=> Malonyl-CoA. ATP + Acetyl-CoA + HCO3- <=> ADP + Orthophosphate + Malonyl-CoA (R00742, EC 6.4.1.2). Catalysed by acetyl-CoA carboxylase, biotin carboxylase subunit: accC (FIT94_00035); acetyl-CoA carboxylase carboxyl transferase subunit alpha: FIT94_04315; acetyl-CoA carboxylase biotin carboxyl carrier protein: FIT94_00040.
- Pyruvate <=> Oxaloacetate. ATP + Pyruvate + HCO3- <=> ADP + Orthophosphate + Oxaloacetate (R00344, EC 6.4.1.1). Catalysed by pyruvate carboxylase subunit B: oadA (FIT94_03470).
- Succinate <=> Succinyl-CoA. ATP + Succinate + CoA <=> ADP + Orthophosphate + Succinyl-CoA (R00405, EC 6.2.1.5). Catalysed by succinyl-CoA synthetase alpha subunit: sucD (FIT94_01965); succinyl-CoA synthetase beta subunit: sucC (FIT94_01970).
- Isocitrate <=> cis-Aconitate. Isocitrate <=> cis-Aconitate + H2O (R01900, EC 4.2.1.3). Catalysed by aconitate hydratase 2 / 2-methylisocitrate dehydratase: acnB (FIT94_03850).
- cis-Aconitate <=> Citrate. Citrate <=> cis-Aconitate + H2O (R01325, EC 4.2.1.3). Catalysed by aconitate hydratase 2 / 2-methylisocitrate dehydratase: acnB.
- Oxaloacetate + Acetyl-CoA <=> Citrate. Citrate + CoA <=> Acetyl-CoA + H2O + Oxaloacetate (R00351, EC 2.3.3.1). Catalysed by citrate synthase: gltA (FIT94_00225).
- 2-Oxoglutarate <=> L-Glutamate. L-Glutamate + NADP+ + H2O <=> 2-Oxoglutarate + Ammonia + NADPH + H+ (R00248, EC 1.4.1.13). Catalysed by glutamate synthase (NADPH) large chain: FIT94_06480.
- 3-Phospho-D-glyceroyl phosphate <=> D-Glyceraldehyde 3-phosphate. D-Glyceraldehyde 3-phosphate + Orthophosphate + NAD+ <=> 3-Phospho-D-glyceroyl phosphate + NADH + H+ (R01061, EC 1.2.1.12). Catalysed by glyceraldehyde 3-phosphate dehydrogenase (phosphorylating): gap (FIT94_05370).
- D-Glyceraldehyde 3-phosphate <=> Glycerone phosphate (R01015, EC 5.3.1.1). Catalysed by triosephosphate isomerase (TIM): FIT94_02230.
- Acetate <=> Acetyl-CoA. ATP + Acetate + CoA <=> AMP + Diphosphate + Acetyl-CoA (R00235, EC 6.2.1.1). Catalysed by acetyl-CoA synthetase: acs (FIT94_03005).
- 10-Formyltetrahydrofolate <=> 5,10-Methenyltetrahydrofolate. 5,10-Methenyltetrahydrofolate + H2O <=> 10-Formyltetrahydrofolate + H+ (R01655, EC 3.5.4.9). Catalysed by methylenetetrahydrofolate dehydrogenase (NADP+) / methenyltetrahydrofolate cyclohydrolase: folD (FIT94_00285).
- 5,10-Methenyltetrahydrofolate <=> 5,10-Methylenetetrahydrofolate. 5,10-Methylenetetrahydrofolate + NADP+ <=> 5,10-Methenyltetrahydrofolate + NADPH (R01220, EC 1.5.1.5). Catalysed by methylenetetrahydrofolate dehydrogenase (NADP+) / methenyltetrahydrofolate cyclohydrolase: folD.
- 5,10-Methylenetetrahydrofolate <=> 5-Methyltetrahydrofolate. 5-Methyltetrahydrofolate + NAD+ <=> 5,10-Methylenetetrahydrofolate + NADH + H+ (R07168, EC 1.5.1.54). Catalysed by methylenetetrahydrofolate reductase (NADH): metF (FIT94_00485).
- 4-Phospho-L-aspartate <=> L-Aspartate 4-semialdehyde. L-Aspartate 4-semialdehyde + Orthophosphate + NADP+ <=> 4-Phospho-L-aspartate + NADPH + H+ (R02291, EC 1.2.1.11). Catalysed by aspartate-semialdehyde dehydrogenase: asd (FIT94_03075).
- D-Ribulose 5-phosphate + Formaldehyde <=> D-arabino-Hex-3-ulose 6-phosphate (R05338, EC 4.1.2.43). Catalysed by 3-hexulose-6-phosphate synthase: hxlA (FIT94_03815).
- Sulfate <=> Adenylyl sulfate. ATP + Sulfate <=> Diphosphate + Adenylyl sulfate (R00529, EC 2.7.7.4). Catalysed by sulfate adenylyltransferase subunit 2: cysD (FIT94_03205).
- 3'-Phosphoadenylyl sulfate <=> Sulfite. Thioredoxin + 3'-Phosphoadenylyl sulfate <=> Thioredoxin disulfide + Sulfite + Adenosine 3',5'-bisphosphate (R02021, EC 1.8.4.8). Catalysed by phosphoadenosine phosphosulfate reductase: FIT94_03210.
- Methanol <=> Formaldehyde. Methanol + 2 Ferricytochrome cL <=> Formaldehyde + 2 Ferrocytochrome cL + 2 H+ (R01146, EC 1.1.2.10). Catalysed by lanthanide-dependent methanol dehydrogenase: FIT94_05620.
- (Z)-But-2-ene-1,2,3-tricarboxylate <=> (2S,3R)-3-Hydroxybutane-1,2,3-tricarboxylate. (2S,3R)-3-Hydroxybutane-1,2,3-tricarboxylate <=> (Z)-But-2-ene-1,2,3-tricarboxylate + H2O (R04425, EC 4.2.1.99). Catalysed by aconitate hydratase 2 / 2-methylisocitrate dehydratase: acnB.
- Pyruvate <=> Acetyl-CoA. Pyruvate + CoA + NAD+ <=> Acetyl-CoA + CO2 + NADH + H+ (R00209, EC 1.2.1.104). Catalysed by pyruvate dehydrogenase E1 component: aceE (FIT94_04400); dihydrolipoyl dehydrogenase: lpdA (FIT94_04410); pyruvate dehydrogenase E2 component (dihydrolipoyllysine-residue acetyltransferase): aceF (FIT94_04405).
- L-Glutamate <=> L-Glutamine. 2 L-Glutamate + NADP+ <=> L-Glutamine + 2-Oxoglutarate + NADPH + H+ (R00114, EC 1.4.1.13). Catalysed by glutamate synthase (NADPH) large chain: FIT94_06480.
- 2-Oxoglutarate <=> Succinyl-CoA. 2-Oxoglutarate + CoA + NAD+ <=> Succinyl-CoA + CO2 + NADH + H+ (R08549, EC 1.2.1.105). Catalysed by dihydrolipoyl dehydrogenase: lpdA.
- L-Glutamate <=> L-Glutamyl-tRNA(Glu). tRNA(Glu) + L-Glutamate + ATP <=> L-Glutamyl-tRNA(Glu) + Diphosphate + AMP (R05578, EC 6.1.1.17). Catalysed by glutamyl-tRNA synthetase: gltX (FIT94_03935).
- (S)-4-Amino-5-oxopentanoate <=> 5-Aminolevulinate. 5-Aminolevulinate <=> (S)-4-Amino-5-oxopentanoate (R02272, EC 5.4.3.8). Catalysed by glutamate-1-semialdehyde 2,1-aminomutase: hemL (FIT94_06485).
- 5-Aminolevulinate <=> Porphobilinogen. 2 5-Aminolevulinate <=> Porphobilinogen + 2 H2O (R00036, EC 4.2.1.24). Catalysed by porphobilinogen synthase: hemB (FIT94_06025).
- Porphobilinogen <=> Hydroxymethylbilane. 4 Porphobilinogen + H2O <=> Hydroxymethylbilane + 4 Ammonia (R00084, EC 2.5.1.61). Catalysed by hydroxymethylbilane synthase: hemC (FIT94_00085).
- Uroporphyrinogen III <=> Precorrin 2. 2 S-Adenosyl-L-methionine + Uroporphyrinogen III <=> 2 S-Adenosyl-L-homocysteine + Precorrin 2 (R03194, EC 2.1.1.107). Catalysed by uroporphyrin-III C-methyltransferase / precorrin-2 dehydrogenase / sirohydrochlorin ferrochelatase: cobA (FIT94_04995).
- Precorrin 2 <=> Sirohydrochlorin. Precorrin 2 + NAD+ <=> Sirohydrochlorin + NADH + H+ (R03947, EC 1.3.1.76). Catalysed by uroporphyrin-III C-methyltransferase / precorrin-2 dehydrogenase / sirohydrochlorin ferrochelatase: cobA.
- L-Serine <=> O-Acetyl-L-serine. L-Serine + Acetyl-CoA <=> O-Acetyl-L-serine + CoA (R00586, EC 2.3.1.30). Catalysed by serine O-acetyltransferase: cysE (FIT94_04550).
- Formate <=> CO2. Formate + NAD+ <=> H+ + CO2 + NADH (R00519, EC 1.17.1.9). Catalysed by formate dehydrogenase subunit gamma: FIT94_05565.
- D-Glucose 1-phosphate <=> UDP-glucose. UTP + D-Glucose 1-phosphate <=> Diphosphate + UDP-glucose (R00289, EC 2.7.7.9). Catalysed by UTP--glucose-1-phosphate uridylyltransferase: galU (FIT94_03260).
- O-Phospho-L-serine <=> L-Serine. O-Phospho-L-serine + H2O <=> L-Serine + Orthophosphate (R00582, EC 3.1.3.3). Catalysed by phosphoserine phosphatase: serB (FIT94_01975).
- D-Glucose 1-phosphate <=> alpha-D-Glucose 6-phosphate (R00959, EC 5.4.2.2). Catalysed by phosphomannomutase / phosphoglucomutase: FIT94_02675.
- N-Succinyl-LL-2,6-diaminoheptanedioate <=> LL-2,6-Diaminoheptanedioate. N-Succinyl-LL-2,6-diaminoheptanedioate + H2O <=> Succinate + LL-2,6-Diaminoheptanedioate (R02734, EC 3.5.1.18). Catalysed by succinyl-diaminopimelate desuccinylase: dapE (FIT94_02065).
- LL-2,6-Diaminoheptanedioate <=> meso-2,6-Diaminoheptanedioate (R02735, EC 5.1.1.7). Catalysed by diaminopimelate epimerase: dapF (FIT94_00465).
- meso-2,6-Diaminoheptanedioate <=> L-Lysine. meso-2,6-Diaminoheptanedioate <=> L-Lysine + CO2 (R00451, EC 4.1.1.20). Catalysed by diaminopimelate decarboxylase: lysA (FIT94_06180).
- O-Phospho-L-serine <=> 3-Phosphonooxypyruvate. O-Phospho-L-serine + 2-Oxoglutarate <=> 3-Phosphonooxypyruvate + L-Glutamate (R04173, EC 2.6.1.52). Catalysed by phosphoserine aminotransferase: serC (FIT94_03145).
- 2,3,4,5-Tetrahydrodipicolinate <=> (2S,4S)-4-Hydroxy-2,3,4,5-tetrahydrodipicolinate. 2,3,4,5-Tetrahydrodipicolinate + NAD+ + H2O <=> (2S,4S)-4-Hydroxy-2,3,4,5-tetrahydrodipicolinate + NADH + H+ (R04198, EC 1.17.1.8). Catalysed by 4-hydroxy-tetrahydrodipicolinate reductase: dapB (FIT94_04740).
- 2,3,4,5-Tetrahydrodipicolinate <=> (2S,4S)-4-Hydroxy-2,3,4,5-tetrahydrodipicolinate. 2,3,4,5-Tetrahydrodipicolinate + NADP+ + H2O <=> (2S,4S)-4-Hydroxy-2,3,4,5-tetrahydrodipicolinate + NADPH + H+ (R04199, EC 1.17.1.8). Catalysed by 4-hydroxy-tetrahydrodipicolinate reductase: dapB.
- Protoanemonin <=> cis-Acetylacrylate. Protoanemonin + H2O <=> cis-Acetylacrylate (R05510, EC 3.1.1.45). Catalysed by carboxymethylenebutenolidase: FIT94_06280.
- 2,3,4,5-Tetrahydrodipicolinate <=> N-Succinyl-2-L-amino-6-oxoheptanedioate. Succinyl-CoA + 2,3,4,5-Tetrahydrodipicolinate + H2O <=> CoA + N-Succinyl-2-L-amino-6-oxoheptanedioate (R04365, EC 2.3.1.117). Catalysed by 2,3,4,5-tetrahydropyridine-2,6-dicarboxylate N-succinyltransferase: dapD (FIT94_02075).
- cis-4-Carboxymethylenebut-2-en-4-olide <=> 2-Maleylacetate. cis-4-Carboxymethylenebut-2-en-4-olide + H2O <=> 2-Maleylacetate (R03893, EC 3.1.1.45). Catalysed by carboxymethylenebutenolidase: FIT94_06280.
- cis-2-Chloro-4-carboxymethylenebut-2-en-1,4-olide <=> 2-Chloromaleylacetate. cis-2-Chloro-4-carboxymethylenebut-2-en-1,4-olide + H2O <=> 2-Chloromaleylacetate (R05511, EC 3.1.1.45). Catalysed by carboxymethylenebutenolidase: FIT94_06280.
- trans-4-Carboxymethylenebut-2-en-4-olide <=> 2-Maleylacetate. trans-4-Carboxymethylenebut-2-en-4-olide + H2O <=> 2-Maleylacetate (R06838, EC 3.1.1.45). Catalysed by carboxymethylenebutenolidase: FIT94_06280.
- 2,5-Dichloro-carboxymethylenebut-2-en-4-olide <=> 2,5-Dichloro-4-oxohex-2-enedioate. 2,5-Dichloro-carboxymethylenebut-2-en-4-olide + H2O <=> 2,5-Dichloro-4-oxohex-2-enedioate (R06835, EC 3.1.1.45). Catalysed by carboxymethylenebutenolidase: FIT94_06280.
- 5-Fluoromuconolactone <=> 2-Maleylacetate. 5-Fluoromuconolactone + H2O <=> 2-Maleylacetate + Hydrofluoric acid (R08120, EC 3.1.1.45). Catalysed by carboxymethylenebutenolidase: FIT94_06280.
- 4-Fluoromuconolactone <=> 2-Maleylacetate. 4-Fluoromuconolactone + H2O <=> 2-Maleylacetate + Hydrofluoric acid (R08121, EC 3.1.1.45). Catalysed by carboxymethylenebutenolidase: FIT94_06280.
- 2,3,5-Trichlorodienelactone <=> 2,3,5-Trichloromaleylacetate. 2,3,5-Trichlorodienelactone + H2O <=> 2,3,5-Trichloromaleylacetate (R09136, EC 3.1.1.45). Catalysed by carboxymethylenebutenolidase: FIT94_06280.
- 3-Chloro-2-methyldienelactone <=> 3-Chloro-2-methylmaleylacetate. 3-Chloro-2-methyldienelactone + H2O <=> 3-Chloro-2-methylmaleylacetate (R09220, EC 3.1.1.45). Catalysed by carboxymethylenebutenolidase: FIT94_06280.
- 2-Chloro-5-methyl-cis-dienelactone <=> 2-Chloro-5-methylmaleylacetate. 2-Chloro-5-methyl-cis-dienelactone + H2O <=> 2-Chloro-5-methylmaleylacetate (R09222, EC 3.1.1.45). Catalysed by carboxymethylenebutenolidase: FIT94_06280.
- 3-Hydroxyaminophenol <=> Aminohydroquinone (R06988, EC 5.4.4.3). Catalysed by 3-(hydroxyamino)phenol mutase: glnA (FIT94_05935).
- 3-Hydroxyaminophenol <=> 4-Aminocatechol (R09284, EC 5.4.4.3). Catalysed by 3-(hydroxyamino)phenol mutase: glnA.

Other genes on the map:
- fdx (FIT94_04590): ferredoxin, 2Fe-2S [K04755]

Modules complete in this genome:
- Pentose phosphate pathway, oxidative phase, glucose-6P => ribulose-5P (M00006)
- Pentose phosphate pathway, non-oxidative phase, fructose-6P => ribose-5P (M00007)
- Entner-Doudoroff pathway, glucose-6P => glyceraldehyde-3P + pyruvate (M00008)
- Pentose phosphate pathway, archaea, fructose-6P => ribose-5P (M00580)
